blankName (saracardoso/Metabolic_Models): Fatty acid desaturation (even-chain)
Organism: Homo sapiens
12 reactions and 6 genes.

1. MAR02281, EC 1.14.19.1
   H+ + myristoyl-CoA + NADPH + O2 → (9E)-tetradecenoyl-CoA + 2 H2O + NADP+  (cytosol)
   Genes: SCD or SCD5

2. MAR02282, EC 1.14.19.1
   H+ + myristoyl-CoA + NADPH + O2 → (7Z)-tetradecenoyl-CoA + 2 H2O + NADP+  (cytosol)
   Genes: SCD or SCD5

3. MAR02284, EC 1.14.19.1
   H+ + myristoyl-CoA + NADPH + O2 → 5-tetradecenoyl-CoA + 2 H2O + NADP+  (cytosol)
   Genes: SCD or SCD5

4. MAR02286, EC 1.14.19.1
   H+ + NADPH + O2 + palmitoyl-CoA → 2 H2O + NADP+ + palmitoleoyl-CoA  (cytosol)
   Genes: SCD or SCD5 Closed in the default model.

5. MAR02287, EC 1.14.19.1
   H+ + NADPH + O2 + palmitoyl-CoA → 7-hexadecenoyl-CoA + 2 H2O + NADP+  (cytosol)
   Genes: SCD or SCD5

6. MAR02292, EC 1.14.19.1
   H+ + NADPH + O2 + stearoyl-CoA → (13Z)-octadecenoyl-CoA + 2 H2O + NADP+  (cytosol)
   Genes: SCD or SCD5

7. MAR02293, EC 1.14.19.1
   H+ + NADPH + O2 + stearoyl-CoA → cis-vaccenoyl-CoA + 2 H2O + NADP+  (cytosol)
   Genes: SCD or SCD5 Closed in the default model.

8. MAR02294, EC 1.14.19.1
   H+ + NADPH + O2 + stearoyl-CoA → 2 H2O + NADP+ + oleoyl-CoA  (cytosol)
   Genes: SCD or SCD5 or FADS6 Closed in the default model.

9. MAR02359, EC 1.14.19.-
   H+ + NADPH + O2 + oleoyl-CoA → (6Z,9Z)-octadecadienoyl-CoA + 2 H2O + NADP+  (cytosol)
   Genes: FADS2 or FADS1 or FADS3

10. MAR02295, EC 1.14.19.1
   H+ + NADPH + O2 + stearoyl-CoA → (9E)-octadecenoyl-CoA + 2 H2O + NADP+  (cytosol)
   Genes: SCD or SCD5

11. MAR02296, EC 1.14.19.1
   H+ + NADPH + O2 + stearoyl-CoA → (7Z)-octadecenoyl-CoA + 2 H2O + NADP+  (cytosol)
   Genes: SCD or SCD5

12. MAR02365, EC 1.14.19.-
   (8Z,11Z)-eicosadienoyl-CoA + H+ + NADPH + O2 → (5Z,8Z,11Z)-eicosatrienoyl-CoA + 2 H2O + NADP+  (cytosol)
   Genes: FADS2 or FADS1 or FADS3